A KEGG organism pathway
Organism: Entomobacter blattae (Prokaryotes > Bacteria > Alphaproteobacteria > Entomobacter)
Genes are placed on KEGG's reference pathway by orthology. The organism may not use every step.

[Reaction sequence 1]
1) ADP => dADP. dADP + Thioredoxin disulfide + H2O <=> Thioredoxin + ADP (R02017, EC 1.17.4.1). Catalysed by ribonucleoside-diphosphate reductase alpha chain: JGUZn3_06860, nrdA (JGUZn3_21830); ribonucleoside-diphosphate reductase beta chain: nrdB (JGUZn3_21820).
2) dADP <=> dATP. ATP + dADP <=> ADP + dATP (R01137, EC 2.7.4.6). Catalysed by nucleoside-diphosphate kinase: ndk (JGUZn3_13310).
3) New starting compound: GDP => dGDP. dGDP + Thioredoxin disulfide + H2O <=> GDP + Thioredoxin (R02019, EC 1.17.4.1). Catalysed by ribonucleoside-diphosphate reductase alpha chain: JGUZn3_06860, nrdA; ribonucleoside-diphosphate reductase beta chain: nrdB.
4) dGDP <=> dGTP. ATP + dGDP <=> ADP + dGTP (R01857, EC 2.7.4.6). Catalysed by nucleoside-diphosphate kinase: ndk.
5) New starting compound: CDP => dCDP. dCDP + Thioredoxin disulfide + H2O <=> Thioredoxin + CDP (R02024, EC 1.17.4.1). Catalysed by ribonucleoside-diphosphate reductase alpha chain: JGUZn3_06860, nrdA; ribonucleoside-diphosphate reductase beta chain: nrdB.
6) dCDP <=> dCTP. ATP + dCDP <=> ADP + dCTP (R02326, EC 2.7.4.6). Catalysed by nucleoside-diphosphate kinase: ndk.
7) New starting compound: UDP <=> dUDP. dUDP + Thioredoxin disulfide + H2O <=> Thioredoxin + UDP (R02018, EC 1.17.4.1). Catalysed by ribonucleoside-diphosphate reductase alpha chain: JGUZn3_06860, nrdA; ribonucleoside-diphosphate reductase beta chain: nrdB.
8) dUDP <=> dUTP. ATP + dUDP <=> ADP + dUTP (R02331, EC 2.7.4.6). Catalysed by nucleoside-diphosphate kinase: ndk.

[Reaction sequence 2]
1) UDP <=> dUDP. Reaction R02018 (JGUZn3_06860, nrdA, nrdB), as in step 7 of reaction sequence 1.
2) dUDP <=> dUTP. Reaction R02331 (ndk), as in step 8 of reaction sequence 1.
3) dUTP => dUMP. dUTP + H2O <=> dUMP + Diphosphate (R02100, EC 3.6.1.23). Catalysed by dUTP diphosphatase: dut_1 (JGUZn3_17350), dut_2 (JGUZn3_19970), dut_3 (JGUZn3_20650).
4) dUMP => dTMP. 5,10-Methylenetetrahydrofolate + dUMP + NADPH + H+ <=> Tetrahydrofolate + dTMP + NADP+ (R06613, EC 2.1.1.148). Catalysed by thymidylate synthase (FAD): thyX (JGUZn3_10020).
5) dTMP => dTDP. ATP + dTMP <=> ADP + dTDP (R02094, EC 2.7.4.9). Catalysed by dTMP kinase: tmk (JGUZn3_17080).
6) dTDP <=> dTTP. ATP + dTDP <=> ADP + dTTP (R02093, EC 2.7.4.6). Catalysed by nucleoside-diphosphate kinase: ndk.

[Reaction sequence 3]
1) IMP => Xanthosine 5'-phosphate. IMP + NAD+ + H2O <=> Xanthosine 5'-phosphate + NADH + H+ (R01130, EC 1.1.1.205). Catalysed by IMP dehydrogenase: guaB (JGUZn3_14640).
2) Xanthosine 5'-phosphate => GMP. ATP + Xanthosine 5'-phosphate + Ammonia <=> AMP + Diphosphate + GMP (R01230, EC 6.3.5.2). Catalysed by GMP synthase (glutamine-hydrolysing): guaA (JGUZn3_01030). Alternatively: ATP + Xanthosine 5'-phosphate + L-Glutamine + H2O <=> AMP + Diphosphate + GMP + L-Glutamate (R01231, EC 6.3.5.2). Catalysed by GMP synthase (glutamine-hydrolysing): guaA.
3) GMP <=> GDP. ATP + GMP <=> ADP + GDP (R00332, EC 2.7.4.8). Catalysed by guanylate kinase: gmk (JGUZn3_05630).
4) GDP <=> GTP. ATP + GDP <=> ADP + GTP (R00330, EC 2.7.4.6). Catalysed by nucleoside-diphosphate kinase: ndk.

[Reaction sequence 4]
1) UMP <=> UDP. ATP + UMP <=> ADP + UDP (R00158, EC 2.7.4.22). Catalysed by uridylate kinase: pyrH (JGUZn3_15420).
2) UDP <=> UTP. ATP + UDP <=> ADP + UTP (R00156, EC 2.7.4.6). Catalysed by nucleoside-diphosphate kinase: ndk.
3) UTP => CTP. ATP + UTP + Ammonia <=> ADP + Orthophosphate + CTP (R00571, EC 6.3.4.2). Catalysed by CTP synthase: pyrG (JGUZn3_14880). Alternatively: ATP + UTP + L-Glutamine + H2O <=> ADP + Orthophosphate + CTP + L-Glutamate (R00573, EC 6.3.4.2). Catalysed by CTP synthase: pyrG.
4) CTP <=> CDP. ATP + CDP <=> ADP + CTP (R00570, EC 2.7.4.6). Catalysed by nucleoside-diphosphate kinase: ndk.

[Reaction sequence 5]
1) IMP => N6-(1,2-Dicarboxyethyl)-AMP. GTP + IMP + L-Aspartate <=> GDP + Orthophosphate + N6-(1,2-Dicarboxyethyl)-AMP (R01135, EC 6.3.4.4). Catalysed by adenylosuccinate synthase: purA (JGUZn3_17840).
2) N6-(1,2-Dicarboxyethyl)-AMP => AMP. N6-(1,2-Dicarboxyethyl)-AMP <=> Fumarate + AMP (R01083, EC 4.3.2.2). Catalysed by adenylosuccinate lyase: purB (JGUZn3_15020).
3) AMP <=> ADP. ATP + AMP <=> 2 ADP (R00127, EC 2.7.4.3). Catalysed by adenylate kinase: adk (JGUZn3_00380).
4) ADP <=> ATP. ATP + NDP <=> ADP + Nucleoside triphosphate (R00331, EC 2.7.4.6). Catalysed by nucleoside-diphosphate kinase: ndk.

[Further reactions]
  Adenosine => Inosine. Adenosine + H2O <=> Inosine + Ammonia (R01560, EC 3.5.4.4). Catalysed by purine-nucleoside/S-methyl-5'-thioadenosine phosphorylase / adenosine deaminase: yfiH (JGUZn3_07090).
  Inosine <=> Hypoxanthine. Inosine + Orthophosphate <=> Hypoxanthine + alpha-D-Ribose 1-phosphate (R01863, EC 2.4.2.1). Catalysed by purine-nucleoside/S-methyl-5'-thioadenosine phosphorylase / adenosine deaminase: yfiH.
  Hypoxanthine => Xanthine. Hypoxanthine + NAD+ + H2O <=> Xanthine + NADH + H+ (R01768, EC 1.17.1.4). Catalysed by xanthine dehydrogenase small subunit: JGUZn3_21300; xanthine dehydrogenase large subunit: xdhA (JGUZn3_21290).
  Guanosine <=> Guanine. Guanosine + Orthophosphate <=> Guanine + alpha-D-Ribose 1-phosphate (R02147, EC 2.4.2.1). Catalysed by purine-nucleoside/S-methyl-5'-thioadenosine phosphorylase / adenosine deaminase: yfiH.
  AMP => Adenine. AMP + H2O <=> Adenine + D-Ribose 5-phosphate (R00182, EC 3.2.2.4). Catalysed by AMP nucleosidase: amn (JGUZn3_18030).
  Adenine <=> AMP. AMP + Diphosphate <=> Adenine + 5-Phospho-alpha-D-ribose 1-diphosphate (R00190, EC 2.4.2.7). Catalysed by adenine phosphoribosyltransferase: apt (JGUZn3_08490).
  dGTP => Deoxyguanosine. dGTP + H2O <=> Deoxyguanosine + Triphosphate (R01856, EC 3.1.5.1). Catalysed by dGTPase: JGUZn3_21740.
  Guanine => GMP. GMP + Diphosphate <=> Guanine + 5-Phospho-alpha-D-ribose 1-diphosphate (R01229, EC 2.4.2.22). Catalysed by xanthine phosphoribosyltransferase: gpt (JGUZn3_07590).
  dGMP <=> dGDP. ATP + dGMP <=> ADP + dGDP (R02090, EC 2.7.4.8). Catalysed by guanylate kinase: gmk.
  CMP <=> CDP. ATP + CMP <=> ADP + CDP (R00512, EC 2.7.4.25). Catalysed by CMP/dCMP kinase: cmk (JGUZn3_18790).
  dUMP => dUDP. ATP + dUMP <=> ADP + dUDP (R02098, EC 2.7.4.9). Catalysed by dTMP kinase: tmk.
  dCMP <=> dCDP. ATP + dCMP <=> ADP + dCDP (R01665, EC 2.7.4.25). Catalysed by CMP/dCMP kinase: cmk.
  dCTP => dUTP. dCTP + H2O <=> dUTP + Ammonia (R02325, EC 3.5.4.13). Catalysed by dCTP deaminase: dcd (JGUZn3_14340).
  dTTP => dTMP. dTTP + H2O <=> dTMP + Diphosphate (R11323, EC 3.6.1.-). Catalysed by nucleoside triphosphate pyrophosphatase: yhdE_1 (JGUZn3_05650), yhdE_2 (JGUZn3_14290).
  Adenosine <=> Adenine. Adenosine + Orthophosphate <=> Adenine + alpha-D-Ribose 1-phosphate (R01561, EC 2.4.2.1). Catalysed by purine-nucleoside/S-methyl-5'-thioadenosine phosphorylase / adenosine deaminase: yfiH.
  Xanthine => Xanthosine 5'-phosphate. Xanthosine 5'-phosphate + Diphosphate <=> Xanthine + 5-Phospho-alpha-D-ribose 1-diphosphate (R02142, EC 2.4.2.22). Catalysed by xanthine phosphoribosyltransferase: gpt.
  UTP => UMP. UTP + H2O <=> UMP + Diphosphate (R00662, EC 3.6.1.-). Catalysed by nucleoside triphosphate pyrophosphatase: yhdE_1, yhdE_2.
  CTP => CMP. CTP + H2O <=> CMP + Diphosphate (R00515, EC 3.6.1.-). Catalysed by nucleoside triphosphate pyrophosphatase: yhdE_1, yhdE_2.
  XTP => Xanthosine 5'-phosphate. XTP + H2O <=> Xanthosine 5'-phosphate + Diphosphate (R02720, EC 3.6.1.66). Catalysed by XTP/dITP diphosphohydrolase: JGUZn3_02850.
  dIDP <=> dITP. ATP + dIDP <=> ADP + dITP (R03530, EC 2.7.4.6). Catalysed by nucleoside-diphosphate kinase: ndk.
  dITP => 2'-Deoxyinosine 5'-phosphate. dITP + H2O <=> 2'-Deoxyinosine 5'-phosphate + Diphosphate (R03531, EC 3.6.1.66). Catalysed by XTP/dITP diphosphohydrolase: JGUZn3_02850.
  IDP <=> ITP. ATP + IDP <=> ADP + ITP (R00722, EC 2.7.4.6). Catalysed by nucleoside-diphosphate kinase: ndk.
  dAMP <=> dADP. ATP + dAMP <=> ADP + dADP (R01547, EC 2.7.4.3). Catalysed by adenylate kinase: adk.

This pathway is Nucleotide metabolism - Entomobacter blattae.
KEGG pathway ebla01232
Class: Pathway map

[Modules complete in this genome]
  Adenine ribonucleotide biosynthesis, IMP => ADP,ATP (M00049)
  Guanine ribonucleotide biosynthesis, IMP => GDP,GTP (M00050)
  Pyrimidine ribonucleotide biosynthesis, UMP => UDP/UTP,CDP/CTP (M00052)
  Deoxyribonucleotide biosynthesis, ADP/GDP/CDP/UDP => dATP/dGTP/dCTP/dUTP (M00053)
  Pyrimidine deoxyribonucleotide biosynthesis, UDP => dTTP (M00938)
